1280940.3 (emmamglass/Bacterial_Pathogens_GENRE_Database): Methane metabolism
Organism: Mycoplasmoides pneumoniae M2592
5 reactions and 6 genes.
The model file names no subsystems; reactions are grouped by the subsystem or pathway that their identifiers have in BiGG, VMH, KEGG or MetaCyc, so a group may be only a fragment of its pathway.
Identifiers like phb:HYN04_09505 are KEGG genes, often of other species, which seem to stand in for this genome's matching genes.

1. RXN-2962, EC 1.-.-.-, 1.1.1.284
   S-(Hydroxymethyl)glutathione + NAD <-> S-Formylglutathione + NADH + H+  (cytosol)
   Genes: phb:HYN04_09505

2. L-glutamate:coenzyme gamma-F420-2 (ADP-forming), EC 6.3.2.32
   Coenzyme F420 + ATP + L-Glutamate -> 5-O-({[(2S)-1-{[(1S)-1-carboxylato-4-{[(1S)-1-carboxylato-4-{[(1S)-1,3-dicarboxylatopropyl]amino}-4-oxobutyl]amino}-4-oxobutyl]amino}-1-oxopropan-2-yl]oxy}phosphinato)-1-deoxy-1-(8-hydroxy-2,4-dioxo-2H-pyrimido[4,5-b]quinolin-3-id-10(4H)-yl)-D-ribitol + ADP + Phosphate + H+  (cytosol)
   Genes: anr:Ana3638_16390 or pbut:DTO10_04465

3. 5,10-methylenetetrahydromethanopterin:glycine hydroxymethyltransferase, EC 2.1.2.-, 2.1.2.1
   H4MPT + L-Serine <-> 5,10-Methylenetetrahydromethanopterin + H2O + Glycine  (cytosol)
   Genes: mpm:MPNA5760

4. Fructose-Bisphosphate Aldolase, Putative, EC 4.1.2.13
   Glycerone-phosphate + Glyceraldehyde3-phosphate <-> D-fructose-1,6-bisphosphate  (cytosol)
   Genes: mpm:MPNA0250

5. Phosphofructokinase, EC 2.7.1.11
   D-fructose-6-phosphate + ATP <-> ADP + H+ + D-fructose-1,6-bisphosphate  (cytosol)
   Genes: mpn:MPN302

Genes: phb:HYN04_09505, anr:Ana3638_16390, pbut:DTO10_04465, mpm:MPNA5760, mpm:MPNA0250, mpn:MPN302